Lysine metabolism in Salmonella enterica subsp enterica serovar Enteritidis str 607308 19
Subsystem of AGORA2 Salmonella enterica subsp enterica serovar Enteritidis str 607308 19, a genome-scale metabolic model of Salmonella enterica subsp enterica serovar Enteritidis str 607308 19, version 2.01. It holds 15 reactions and 12 genes.

- L-Aspartate 4-semialdehyde + Pyruvate ⇌ 4-hydroxy-tetrahydrodipicolinate + Water + proton in the cytosol. 4-hydroxy-tetrahydrodipicolinate synthase, encoded by 887069.3.697.peg.
- 4-hydroxy-tetrahydrodipicolinate + proton + Nicotinamide adenine dinucleotide - reduced ⇌ Water + Nicotinamide adenine dinucleotide + 2,3,4,5-Tetrahydrodipicolinate in the cytosol. 4-hydroxy-tetrahydrodipicolinate reductase, encoded by 887069.3.2215.peg.
- Water + Succinyl-CoA + 2,3,4,5-Tetrahydrodipicolinate → Coenzyme A + N-Succinyl-2-L-amino-6-oxoheptanedioate in the cytosol. tetrahydrodipicolinate succinylase (EC 2.3.1.117), encoded by 887069.3.2046.peg.
- 2-Oxoglutarate + N-Succinyl-LL-2,6-diaminoheptanedioate ⇌ L-glutamate + N-Succinyl-2-L-amino-6-oxoheptanedioate in the cytosol. succinyldiaminopimelate transaminase (EC 2.6.1.17), encoded by 887069.3.4146_8.peg.
- 5-Aminopentanoate + 2-Oxoglutarate ⇌ L-glutamate + 5-Oxopentanoate in the cytosol. 5-aminopentanoate:2-oxoglutarate aminotransferase (EC 2.6.1.48), no gene assigned.
- Water + Nicotinamide adenine dinucleotide + 5-Oxopentanoate ⇌ Glutarate + 2 proton + Nicotinamide adenine dinucleotide - reduced in the cytosol. glutarate-semialdehyde:NAD+ oxidoreductase (EC 1.2.1.20), no gene assigned.
- ATP + Coenzyme A + Glutarate → ADP + glutaryl-CoA(5-) + hydrogenphosphate in the cytosol. glutaryl-CoA synthetase (EC 6.2.1.6), no gene assigned.
- Water + N6-Acetyl-LL-2,6-diaminoheptanedioate ⇌ LL-2,6-Diaminoheptanedioate + Acetate in the cytosol. N-acetyl-L,L-diaminopimelate deacetylase (EC 3.5.1.47), encoded by 887069.3.2988_17.peg.
- LL-2,6-Diaminoheptanedioate ⇌ meso-2,6-Diaminoheptanedioate in the cytosol. diaminopimelate epimerase (EC 5.1.1.7), encoded by SEEE0819_RS38160.
- meso-2,6-Diaminoheptanedioate + proton → Carbon dioxide + L-lysine in the cytosol. diaminopimelate decarboxylase (EC 4.1.1.20), encoded by 887069.3.312_21.peg or 887069.3.765_21.peg.
- L-lysine ⇌ (3S)-3,6-Diaminohexanoate in the cytosol. Lysine 2,3-aminomutase (EC 5.4.3.2), encoded by SEEE0819_RS29390.
- proton + L-lysine → 1,5-Diaminopentane + Carbon dioxide in the cytosol. lysine decarboxylase (EC 4.1.1.18), encoded by SEEE0819_RS43205 or SEEE0819_RS33635.
- 1,5-Diaminopentane + 2-Oxoglutarate → L-glutamate + Water + proton + Piperideine in the cytosol. Cadaverine aminotranferase, no gene assigned.
- 2 Water + Nicotinamide adenine dinucleotide + Piperideine → 5-Aminopentanoate + proton + Nicotinamide adenine dinucleotide - reduced in the cytosol. Piperideine dehydrogenase (EC 1.5.1), no gene assigned.
- Water + N-Succinyl-LL-2,6-diaminoheptanedioate → LL-2,6-Diaminoheptanedioate + Succinate in the cytosol. succinyl-diaminopimelate desuccinylase (EC 3.5.1.18), encoded by 887069.3.691.peg.